One subsystem of 1362_or_mb1_mdr_rdr_dp_mb2_lib_bz_fix (JorgeAEP/JorgeEspejel_MasterThesis), a genome-scale metabolic model of an organism or community that the file does not name: 4 reactions and 4 genes.
The model file names no subsystems; reactions are grouped by the subsystem or pathway that their identifiers have in BiGG, VMH, KEGG or MetaCyc, so a group may be only a fragment of its pathway.

1. Adenylate kinase (d form)
   DAMP + DATP ⇌ 2 DADP  (cytosol)
   Genes: EBJKAJ_00647

2. ADPglucose diphosphatase, EC 3.6.1.13, 3.6.1.21, 3.6.1.9
   ADPglucose + H2O → AMP + D-Glucose 1-phosphate + 2 H+  (cytosol)

3. Nucleoside-diphosphatase (dUDP), EC 3.6.1.23
   DUDP + H2O → DUMP + H+ + Phosphate  (cytosol)
   Genes: EBJKAJ_01003

4. Sulfate adenylyltransferase, EC 2.7.7.4
   ATP + H+ + Sulfate → Adenosine 5'-phosphosulfate + Diphosphate  (cytosol)
   Genes: EBJKAJ_00383 or EBJKAJ_00384 or (EBJKAJ_00383 and EBJKAJ_00384)

Subsystem: Nucleotides